KBase model GCF_001078275.1: Tryptophan metabolism
Organism: Bordetella hinzii
4 reactions and 4 genes.
The model file names no subsystems; reactions are grouped by the subsystem or pathway that their identifiers have in BiGG, VMH, KEGG or MetaCyc, so a group may be only a fragment of its pathway.

reaction | equation | compartment | EC | gene rule | PMID
rxn01930_c0: 3-Hydroxy-L-kynurenine hydrolase | H2O + 3-Hydroxy-L-kynurenine -> L-Alanine + H+ + 3-Hydroxyanthranilate | cytosol | 3.7.1.3 | ACR54_RS01230 | -
rxn02222_c0: Indole-3-acetamide amidohydrolase | H2O + Indole-3-acetamide -> NH3 + Indoleacetate | cytosol | 3.5.1.4 | ACR54_RS12370 | -
rxn00478_c0: L-tryptophan:oxygen 2,3-oxidoreductase (decyclizing) | O2 + L-Tryptophan -> N-Formylkynurenine | cytosol | 1.13.11.11, 1.13.11.52 | ACR54_RS06730 | -
rxn01437_c0: N-Formyl-L-kynurenine amidohydrolase | H2O + N-Formylkynurenine <-> Formate + H+ + L-Kynurenine | cytosol | 3.5.1.9 | ACR54_RS06735 | -